One subsystem of filtered-Reactions.tbl (DriesClose/Validation-PaRMMoSaHN), a genome-scale metabolic model of an organism or community that the file does not name: 19 reactions and 2 genes.

reaction | equation | compartment | EC | gene rule | PMID
Succinyl-CoA:acetyl-CoA C-acyltransferase | CoA + 3-Oxoadipyl-CoA => Acetyl-CoA + Succinyl-CoA | cytosol | 2.3.1.9, 2.3.1.16 | EABAIN_08110 or EABAIN_09725 | -
acetyl-CoA:propanoyl-CoA 2-C-acetyltransferase | Acetyl-CoA + Propionyl-CoA <=> CoA + 2-Methylacetoacetyl-CoA | cytosol | 2.3.1.9, 2.3.1.16 | EABAIN_08110 or EABAIN_09725 | -
butanoyl-CoA:acetyl-CoA C-butanoyltransferase | Acetyl-CoA + Butyryl-CoA <=> CoA + 3-Oxohexanoyl-CoA | cytosol | 2.3.1.9, 2.3.1.16 | EABAIN_08110 or EABAIN_09725 | -
Octanoyl-CoA:acetyl-CoA C-acyltransferase | Acetyl-CoA + Octanoyl-CoA <=> CoA + 3-Oxodecanoyl-CoA | cytosol | 2.3.1.9, 2.3.1.16 | EABAIN_08110 or EABAIN_09725 | -
myristoyl-CoA:acetylCoA C-myristoyltransferase | Acetyl-CoA + Myristoyl-CoA <=> CoA + 3-Oxopalmitoyl-CoA | cytosol | 2.3.1.9, 2.3.1.16 | EABAIN_08110 or EABAIN_09725 | -
Decanoyl-CoA:acetyl-CoA C-acyltransferase | Acetyl-CoA + Decanoyl-CoA <=> CoA + 3-Oxododecanoyl-CoA | cytosol | 2.3.1.9, 2.3.1.16 | EABAIN_08110 or EABAIN_09725 | -
Hexanoyl-CoA:acetyl-CoA C-acyltransferase | Acetyl-CoA + Hexanoyl-CoA <=> CoA + 3-Oxooctanoyl-CoA | cytosol | 2.3.1.9, 2.3.1.16 | EABAIN_08110 or EABAIN_09725 | -
rxn03796 | CoA + Benzoyl acetyl-CoA <=> H+ + Acetyl-CoA + Benzoyl-CoA | cytosol | 2.3.1.9, 2.3.1.16 | EABAIN_08110 or EABAIN_09725 | -
Acyl-CoA:acetyl-CoA C-acyltransferase | Acetyl-CoA + Acyl-CoA <=> CoA + 3-Oxoacyl-CoA | cytosol | 2.3.1.9, 2.3.1.16 | EABAIN_08110 or EABAIN_09725 | -
Lauroyl-CoA:acetyl-CoA C-acyltransferase | Acetyl-CoA + Lauroyl-CoA <=> CoA + 3-Oxotetradecanoyl-CoA | cytosol | 2.3.1.9, 2.3.1.16 | EABAIN_08110 or EABAIN_09725 | -
rxn07681 | Acetyl-CoA + OPC6-CoA <=> CoA + 3-Oxo-OPC8-CoA | cytosol | 2.3.1.9, 2.3.1.16 | EABAIN_08110 or EABAIN_09725 | -
rxn07685 | Acetyl-CoA + OPC4-CoA <=> CoA + 3-Oxo-OPC6-CoA | cytosol | 2.3.1.9, 2.3.1.16 | EABAIN_08110 or EABAIN_09725 | -
rxn07689 | Acetyl-CoA + (+)-7-Isojasmonic acid CoA <=> CoA + 3-Oxo-OPC4-CoA | cytosol | 2.3.1.9, 2.3.1.16 | EABAIN_08110 or EABAIN_09725 | -
rxn07727 | Acetyl-CoA + (4Z,7Z,10Z,13Z,16Z,19Z)-Docosahexaenoyl-CoA <=> CoA + (6Z,9Z,12Z,15Z,18Z,21Z)-3-Oxotetracosahexa-6,9,12,15,18,21-enoyl-CoA | cytosol | 2.3.1.9, 2.3.1.16 | EABAIN_08110 or EABAIN_09725 | -
rxn07743 | Acetyl-CoA + (4Z,7Z,10Z,13Z,16Z)-Docosapentaenoyl-CoA <=> CoA + (6Z,9Z,12Z,15Z,18Z)-3-Oxotetracosapenta-6,9,12,15,18-enoyl-CoA | cytosol | 2.3.1.9, 2.3.1.16 | EABAIN_08110 or EABAIN_09725 | -
7-methyl-3-oxo-6-octenoyl-CoA:acetyl-CoA C-acyltransferase | CoA + 7-Methyl-3-oxo-6-octenoyl-CoA <=> Acetyl-CoA + 5-Methylhex-4-enoyl-CoA | cytosol | 2.3.1.9, 2.3.1.16 | EABAIN_08110 or EABAIN_09725 | -
3-methylcrotonyl-CoA:acetyl-CoA C-acyltransferase | CoA + 5-Methyl-3-oxo-4-hexenoyl-CoA <=> H+ + Acetyl-CoA + Dimethylacryloyl-CoA | cytosol | 2.3.1.9, 2.3.1.16 | EABAIN_08110 or EABAIN_09725 | -
acetyl-CoA C-acyltransferase, putative / 3-ketoacyl-CoA thiolase, putative | CoA + 3alpha,7alpha-Dihydroxy-5beta-24-oxocholestanoyl-CoA => Propionyl-CoA + Chenodeoxyglycocholoyl-CoA | cytosol | 2.3.1.9, 2.3.1.16 | EABAIN_08110 or EABAIN_09725 | -
3-ketoacyl-CoA thiolase | CoA + 3-Oxostearoyl-CoA => H+ + Acetyl-CoA + Palmitoyl-CoA | cytosol | 2.3.1.9, 2.3.1.16 | EABAIN_08110 or EABAIN_09725 | -

Genes: EABAIN_08110, EABAIN_09725

Subsystem: fatty acid salvage